One subsystem of AGORA 1.03 Odoribacter splanchnicus 1651/6, DSM 20712, a genome-scale metabolic model of Odoribacter splanchnicus 1651/6, DSM 20712: 9 reactions and 14 genes.

- L-alanine + H2O + NAD+ <=> H+ + NADH + Ammonium + pyruvate in the cytosol. Alanine dehydrogenase (EC 1.4.1.1), encoded by 709991.5.peg.807.
- L-alanine <=> D-alanine in the cytosol. Alanine Racemase (EC 5.1.1.1), encoded by 709991.5.peg.3525.
- 2 D-alanine + ATP => ADP + D-Alanyl-D-alanine + H+ + phosphate in the cytosol. D-alanine--D-alanine ligase (EC 6.3.2.4), encoded by 709991.5.peg.3505.
- N(omega)-(L-Arginino)succinate <=> L-argininium(1+) + Fumarate in the cytosol. Argininosuccinate Lyase (EC 4.3.2.1), encoded by 709991.5.peg.2990 or 709991.5.peg.951.
- L-aspartate(1-) + ATP + L-citrulline <=> AMP + N(omega)-(L-Arginino)succinate + H+ + Diphosphate in the cytosol. argininosuccinate synthase, reversible, encoded by 709991.5.peg.2985.
- L-aspartate(1-) + ATP + Ammonium => AMP + L-asparagine + H+ + Diphosphate in the cytosol. asparagine synthetase (EC 6.3.1.1, 6.3.5.4), encoded by 709991.5.peg.2307.
- L-asparagine + H2O => L-aspartate(1-) + Ammonium in the cytosol. L-Asparagine Amidohydrolase / Cyanoamino Acid Metabolism / Nitrogen Metabolism Ec:3.5.1.1 Ec:3.5.1.38, encoded by 709991.5.peg.3005 or 709991.5.peg.682.
- L-aspartate(1-) => Fumarate + Ammonium in the cytosol. L-aspartase (EC 4.3.1.1), encoded by 709991.5.peg.2091.
- 2-Oxoglutarate + L-aspartate(1-) <=> L-glutamate(1-) + Oxaloacetate in the cytosol. Aspartate Transaminase (EC 2.6.1.1), encoded by 709991.5.peg.2886 or 709991.5.peg.2899 or 709991.5.peg.3414 or 709991.5.peg.3501.

Subsystem: Alanine and aspartate metabolism